all_models_refined (auz107/DS_Lab): N-Glycan biosynthesis
Organism: Scheffersomyces stipitis
33 reactions and 33 genes.

- GDP-D-mannose_C16H25N5O16P2 + G00004 -> GDP_C10H15N5O11P2 + G00005. Glycosyltransferases, encoded by PICST_45091 or PICST_54201 or PICST_72561 or PICST_76016 or PICST_53938 or PICST_34399 or PICST_54322 or PICST_29656 or PICST_58858 or PICST_53825 or PICST_73033 or PICST_75433 or PICST_29880 or PICST_51290 or PICST_51290 or PICST_73033 or PICST_43096 or PICST_83561 or PICST_71165.
- Protein asparagine_C5H7N3O3R2 + G00008 -> Dolichyl diphosphate + G00009. dolichyl-diphosphooligosaccharide---protein glycotransferase, encoded by PICST_82607 or PICST_86222.
- H2O_H2O + Dolichyl diphosphate -> Orthophosphate_H3PO4 + Dolichyl phosphate. Dolichyl-diphosphate phosphohydrolase, encoded by PICST_57488.
- UDP-glucose_C15H24N2O17P2 + Dolichyl phosphate <-> UDP_C9H14N2O12P2 + Dolichyl beta-D-glucosyl phosphate. UDPglucose:dolichyl-phosphate beta-D-glucosyltransferase, encoded by PICST_57548.
- (GlcNAc)2(Man)9(PP-Dol)1 + Dolichyl beta-D-glucosyl phosphate -> Dolichyl phosphate + (Glc)1(GlcNAc)2(Man)9(PP-Dol)1. ALG6, encoded by PICST_45091 or PICST_54201 or PICST_72561 or PICST_76016 or PICST_53938 or PICST_34399 or PICST_54322 or PICST_29656 or PICST_58858 or PICST_53825 or PICST_73033 or PICST_75433 or PICST_29880 or PICST_51290 or PICST_51290 or PICST_73033 or PICST_43096 or PICST_83561 or PICST_71165.
- GDP-mannose_C16H25N5O16P2 + Dolichyl phosphate -> GDP_C10H15N5O11P2 + Dolichyl phosphate D-mannose. DPM1, no gene assigned.
- Dolichyl phosphate D-mannose + (GlcNAc)2(Man)5(PP-Dol)1 -> Dolichyl phosphate + (GlcNAc)2(Man)6(PP-Dol)1. ALG3, encoded by PICST_58095 or PICST_31100.
- UDP-glucose_C15H24N2O17P2 + Dolichyl phosphate -> UDP_C9H14N2O12P2 + Dolichyl beta-D-glucosyl phosphate. ALG5, encoded by PICST_58284.
- Dolichyl beta-D-glucosyl phosphate + (Glc)1(GlcNAc)2(Man)9(PP-Dol)1 -> Dolichyl phosphate + (Glc)2(GlcNAc)2(Man)9(PP-Dol)1. ALG8, encoded by PICST_45091 or PICST_54201 or PICST_72561 or PICST_76016 or PICST_53938 or PICST_34399 or PICST_54322 or PICST_29656 or PICST_58858 or PICST_53825 or PICST_73033 or PICST_75433 or PICST_29880 or PICST_51290 or PICST_51290 or PICST_73033 or PICST_43096 or PICST_83561 or PICST_71165.
- UDP-N-acetyl-D-glucosamine_C17H27N3O17P2 + Dolichyl phosphate -> UMP_C9H13N2O9P + N-Acetyl-D-glucosaminyldiphosphodolichol. ALG7, encoded by PICST_36364.
- UDP-N-acetyl-D-glucosamine_C17H27N3O17P2 + N-Acetyl-D-glucosaminyldiphosphodolichol -> UDP_C9H14N2O12P2 + N,N'-Chitobiosyldiphosphodolichol. ALG13-ALG14, no gene assigned.
- N,N'-Chitobiosyldiphosphodolichol + GDP-D-mannose_C16H25N5O16P2 -> GDP_C10H15N5O11P2 + (GlcNAc)2(Man)1(PP-Dol)1. ALG1, encoded by PICST_39314.
- GDP-D-mannose_C16H25N5O16P2 + (GlcNAc)2(Man)1(PP-Dol)1 -> GDP_C10H15N5O11P2 + (GlcNAc)2(Man)2(PP-Dol)1. ALG2, encoded by PICST_89290.
- GDP-D-mannose_C16H25N5O16P2 + (GlcNAc)2(Man)2(PP-Dol)1 -> GDP_C10H15N5O11P2 + (GlcNAc)2(Man)3(PP-Dol)1. ALG2, encoded by PICST_89290.
- GDP-D-mannose_C16H25N5O16P2 + (GlcNAc)2(Man)3(PP-Dol)1 -> GDP_C10H15N5O11P2 + (GlcNAc)2(Man)4(PP-Dol)1. ALG11, encoded by PICST_83561.
- GDP-D-mannose_C16H25N5O16P2 + (GlcNAc)2(Man)4(PP-Dol)1 -> GDP_C10H15N5O11P2 + (GlcNAc)2(Man)5(PP-Dol)1. ALG11, encoded by PICST_83561.
- H2O_H2O + Dolichyl phosphate -> Orthophosphate_H3PO4 + Dolichol. dolichyl-phosphate phosphohydrolase, no gene assigned.
- CTP_C9H16N3O14P3 + Dolichol -> CDP_C9H15N3O11P2 + Dolichyl phosphate. CTP:dolichol O-phosphotransferase, encoded by PICST_58284.
- Dolichyl beta-D-glucosyl phosphate + (Glc)2(GlcNAc)2(Man)9(PP-Dol)1 -> Dolichyl phosphate + (Glc)3(GlcNAc)2(Man)9(PP-Dol)1. ALG10, encoded by PICST_45091 or PICST_54201 or PICST_72561 or PICST_76016 or PICST_53938 or PICST_34399 or PICST_54322 or PICST_29656 or PICST_58858 or PICST_53825 or PICST_73033 or PICST_75433 or PICST_29880 or PICST_51290 or PICST_51290 or PICST_73033 or PICST_43096 or PICST_83561 or PICST_71165.
- Protein asparagine_C5H7N3O3R2 + (Glc)3(GlcNAc)2(Man)9(PP-Dol)1 -> Dolichyl diphosphate + (Glc)3(GlcNAc)2(Man)9(Asn)1. STT, encoded by PICST_82607 or PICST_86222.
- H2O_H2O + (Glc)3(GlcNAc)2(Man)9(Asn)1 -> (Glc)2(GlcNAc)2(Man)9(Asn)1 + D-Glucose. GCS1, encoded by PICST_86222 or PICST_42114.
- H2O_H2O + (Glc)2(GlcNAc)2(Man)9(Asn)1 -> (Glc)1(GlcNAc)2(Man)9(Asn)1 + D-Glucose. GANAB, encoded by PICST_85073.
- H2O_H2O + (Glc)1(GlcNAc)2(Man)9(Asn)1 -> D-Glucose + (GlcNAc)2(Man)9(Asn)1. GANAB, encoded by PICST_85073.
- 4 H2O_H2O + (GlcNAc)2(Man)9(Asn)1 -> 4 D-Mannose_C6H12O6 + (GlcNAc)2(Man)5(Asn)1. mannosyl-oligosaccharide 1,2-alpha-mannosidase, encoded by PICST_84949 or PICST_35546.
- 2 H2O_H2O + (GlcNAc)2(Man)5(Asn)1 -> 2 D-Mannose_C6H12O6 + (GlcNAc)2(Man)3(Asn)1. mannosyl-oligosaccharide 1,2-alpha-mannosidase, encoded by PICST_84949 or PICST_35546.
- H2O_H2O + (GlcNAc)2(Man)3(Asn)1 -> D-Mannose_C6H12O6 + (GlcNAc)2(Man)2(Asn)1. lysosomal alpha-mannosidase, encoded by PICST_83621.
- H2O_H2O + (GlcNAc)2(Man)2(Asn)1 -> D-Mannose_C6H12O6 + (GlcNAc)2(Man)1(Asn)1. lysosomal alpha-mannosidase, encoded by PICST_83621.
- H2O_H2O + (Glc)3(GlcNAc)2(Man)9(PP-Dol)1 -> (Glc)2(GlcNAc)2(Man)9(Asn)1 + D-Glucose. OST, encoded by PICST_86222 or PICST_42114.
- Dolichyl phosphate D-mannose + (GlcNAc)2(Man)6(PP-Dol)1 -> Dolichyl phosphate + (GlcNAc)2(Man)7(PP-Dol)1. ALG9, encoded by PICST_58095 or PICST_31100.
- Dolichyl phosphate D-mannose + (GlcNAc)2(Man)7(PP-Dol)1 -> Dolichyl phosphate + (GlcNAc)2(Man)8(PP-Dol)1. ALG12, encoded by PICST_58095 or PICST_31100.
- Dolichyl phosphate D-mannose + (GlcNAc)2(Man)8(PP-Dol)1 -> Dolichyl phosphate + (GlcNAc)2(Man)9(PP-Dol)1. ALG9, encoded by PICST_58095 or PICST_31100.
- Sulfite_H2SO3 + Mercaptopyruvate_C3H4O3S -> Pyruvate_C3H4O3 + Thiosulfate_HS2O3. 3-Mercaptopyruvate:cyanide sulfurtransferase, encoded by PICST_60020.
- H2O_H2O + G00010 -> G00011 + D-Glucose. glucan 1,3-alpha-glucosidase, encoded by PICST_85073.